Pathway: Biosynthesis of cofactors - Streptomyces pratensis (part 2 of 2)
KEGG pathway sfa01240
Organism: Streptomyces pratensis (Prokaryotes > Bacteria > Actinomycetota > Streptomyces)
The steps and any description are KEGG's general ones. This genome's genes are matched to them by orthology.

## Cobalamin biosynthesis, anaerobic, uroporphyrinogen III => sirohydrochlorin => cobyrinate a,c-diamide (module M00924, partly present)
13. Cobyrinate => Cob(II)yrinate a,c diamide. Cobyrinate + 2 L-Glutamine + 2 ATP + 2 H2O <=> Cob(II)yrinate a,c diamide + 2 L-Glutamate + 2 ADP + 2 Orthophosphate (R05815, EC 6.3.5.11). Catalysed by cobyrinic acid a,c-diamide synthase: Sfla_4964.

## Cobalamin biosynthesis, aerobic, uroporphyrinogen III => precorrin 2 => cobyrinate a,c-diamide (module M00925, partly present)
1. Uroporphyrinogen III => Precorrin 2. Reaction R03194 (Sfla_5282, Sfla_3551), as in step 6 of module M00846.
2. Precorrin 2 => Precorrin 3A. S-Adenosyl-L-methionine + Precorrin 2 <=> S-Adenosyl-L-homocysteine + Precorrin 3A + H+ (R03948, EC 2.1.1.130). Catalysed by precorrin-2 C20-methyltransferase / precorrin-3B C17-methyltransferase: Sfla_3031.
3. Precorrin 3A => Precorrin 3B. Precorrin 3A + Oxygen + NADH + H+ <=> Precorrin 3B + NAD+ + H2O (R05217, EC 1.14.13.83). Catalysed by precorrin-3B synthase: Sfla_3029.
4. Precorrin 3B => Precorrin 4. S-Adenosyl-L-methionine + Precorrin 3B <=> S-Adenosyl-L-homocysteine + Precorrin 4 (R05180, EC 2.1.1.131). Catalysed by precorrin-2 C20-methyltransferase / precorrin-3B C17-methyltransferase: Sfla_3031.
5. Precorrin 4 => Precorrin 5. S-Adenosyl-L-methionine + Precorrin 4 <=> S-Adenosyl-L-homocysteine + Precorrin 5 (R05181, EC 2.1.1.133). Catalysed by precorrin-4/cobalt-precorrin-4 C11-methyltransferase: Sfla_3035.
6. Precorrin 5 => Precorrin 6X. Reaction R05219. No gene is listed for this step.
7. Precorrin 6X => Precorrin 6Y. Precorrin 6Y + NADP+ <=> Precorrin 6X + NADPH + H+ (R05150, EC 1.3.1.54). Catalysed by precorrin-6A/cobalt-precorrin-6A reductase: Sfla_3033.
8. Precorrin 6Y => Precorrin 8X. 2 S-Adenosyl-L-methionine + Precorrin 6Y <=> 2 S-Adenosyl-L-homocysteine + Precorrin 8X + CO2 (R05149, EC 2.1.1.132). Catalysed by precorrin-6B C5,15-methyltransferase / cobalt-precorrin-6B C5,C15-methyltransferase: Sfla_3036, Sfla_5280.
9. Precorrin 8X <=> Hydrogenobyrinate (R05177, EC 5.4.99.61). Catalysed by precorrin-8X/cobalt-precorrin-8 methylmutase: Sfla_3030.
10. Hydrogenobyrinate => Hydrogenobyrinate a,c diamide. Hydrogenobyrinate + 2 L-Glutamine + 2 ATP + 2 H2O <=> Hydrogenobyrinate a,c diamide + 2 Orthophosphate + 2 L-Glutamate + 2 ADP (R05224, EC 6.3.5.9). Catalysed by cobyrinic acid a,c-diamide synthase: Sfla_4964.
11. Hydrogenobyrinate a,c diamide => Cob(II)yrinate a,c diamide. Hydrogenobyrinate a,c diamide + Cobalt ion + ATP + H2O <=> Cob(II)yrinate a,c diamide + Orthophosphate + ADP + H+ (R05227, EC 6.6.1.2). Catalysed by cobaltochelatase CobN: Sfla_3028.

## De novo pyrimidine biosynthesis, glutamine (+ PRPP) => UMP (module M00051, partly present)
1. L-Glutamine => Carbamoyl phosphate. 2 ATP + L-Glutamine + HCO3- + H2O <=> 2 ADP + Orthophosphate + L-Glutamate + Carbamoyl phosphate (R00575, EC 6.3.5.5). Catalysed by carbamoyl-phosphate synthase large subunit: Sfla_5381; carbamoyl-phosphate synthase small subunit: Sfla_5380.
2. Carbamoyl phosphate => N-Carbamoyl-L-aspartate. Carbamoyl phosphate + L-Aspartate <=> Orthophosphate + N-Carbamoyl-L-aspartate (R01397, EC 2.1.3.2). Catalysed by aspartate carbamoyltransferase catalytic subunit: Sfla_5377.
3. N-Carbamoyl-L-aspartate => (S)-Dihydroorotate. (S)-Dihydroorotate + H2O <=> N-Carbamoyl-L-aspartate (R01993, EC 3.5.2.3). Catalysed by dihydroorotase: Sfla_5378, Sfla_6191.
4. (S)-Dihydroorotate => Orotate. (S)-Dihydroorotate + Quinone <=> Orotate + Hydroquinone (R01868, EC 1.3.5.2). Catalysed by dihydroorotate dehydrogenase: Sfla_5382.
5. Orotate + 5-Phospho-alpha-D-ribose 1-diphosphate => Orotidine 5'-phosphate. Orotidine 5'-phosphate + Diphosphate <=> Orotate + 5-Phospho-alpha-D-ribose 1-diphosphate (R01870, EC 2.4.2.10). Catalysed by orotate phosphoribosyltransferase: Sfla_3349.
6. Orotidine 5'-phosphate => UMP. Orotidine 5'-phosphate <=> UMP + CO2 (R00965, EC 4.1.1.23). Catalysed by orotidine-5'-phosphate decarboxylase: Sfla_5383.

## NAD biosynthesis, tryptophan => quinolinate => NAD (module M00912, partly present)
1. L-Tryptophan => L-Formylkynurenine. L-Tryptophan + Oxygen <=> L-Formylkynurenine (R00678, EC 1.13.11.11). Catalysed by tryptophan 2,3-dioxygenase: Sfla_3354.
2. L-Formylkynurenine => L-Kynurenine. Reaction R01959. No gene is listed for this step.
3. L-Kynurenine => 3-Hydroxy-L-kynurenine. Reaction R01960. No gene is listed for this step.
4. 3-Hydroxy-L-kynurenine => 3-Hydroxyanthranilate. 3-Hydroxy-L-kynurenine + H2O <=> 3-Hydroxyanthranilate + L-Alanine (R02668, EC 3.7.1.3). Catalysed by kynureninase: Sfla_3355.
5. 3-Hydroxyanthranilate => 2-Amino-3-carboxymuconate semialdehyde. Reaction R02665. No gene is listed for this step.
6. 2-Amino-3-carboxymuconate semialdehyde => Quinolinate. Quinolinate + H2O <=> 2-Amino-3-carboxymuconate semialdehyde (R04293). Non-enzymatic.
7. Quinolinate => Nicotinate D-ribonucleotide. Reaction R03348 (Sfla_3487), as in step 3 of module M00115.
8. Nicotinate D-ribonucleotide => Deamino-NAD+. Reaction R03005 (Sfla_4307), as in step 4 of module M00115.
9. Deamino-NAD+ => NAD+. Reaction R00189 (Sfla_2725), as in step 5 of module M00115. Alternatively: Reaction R00257 (Sfla_4586), as in step 5 of module M00115.

## Thiamine biosynthesis, prokaryotes, AIR (+ DXP/glycine) => TMP/TPP (module M00895, partly present)
1. Sulfur-carrier protein => Adenylyl-[sulfur-carrier protein]. Reaction R07459. No gene is listed for this step.
2. Adenylyl-[sulfur-carrier protein] => Thiocarboxy-[sulfur-carrier protein]. Reaction R07461. No gene is listed for this step.
3. New starting compound: Glycine => Iminoglycine. Glycine + Oxygen <=> Iminoglycine + Hydrogen peroxide (R07463, EC 1.4.3.19). Catalysed by glycine oxidase: Sfla_4709.
4. 1-Deoxy-D-xylulose 5-phosphate + Iminoglycine + Thiocarboxy-[sulfur-carrier protein] => 2-[(2R,5Z)-2-Carboxy-4-methylthiazol-5(2H)-ylidene]ethyl phosphate. 1-Deoxy-D-xylulose 5-phosphate + Iminoglycine + Thiocarboxy-[sulfur-carrier protein] <=> 2-[(2R,5Z)-2-Carboxy-4-methylthiazol-5(2H)-ylidene]ethyl phosphate + Sulfur-carrier protein + 2 H2O (R10247, EC 2.8.1.10). Catalysed by thiazole synthase: Sfla_4707.
5. 2-[(2R,5Z)-2-Carboxy-4-methylthiazol-5(2H)-ylidene]ethyl phosphate => 2-(2-Carboxy-4-methylthiazol-5-yl)ethyl phosphate. Reaction R09977. No gene is listed for this step.
6. New starting compound: Aminoimidazole ribotide => 4-Amino-2-methyl-5-(phosphooxymethyl)pyrimidine. Aminoimidazole ribotide + S-Adenosyl-L-methionine <=> 4-Amino-2-methyl-5-(phosphooxymethyl)pyrimidine + 5'-Deoxyadenosine + L-Methionine + Formate + CO (R03472, EC 4.1.99.17). Catalysed by phosphomethylpyrimidine synthase: Sfla_3133.
7. 4-Amino-2-methyl-5-(phosphooxymethyl)pyrimidine => 4-Amino-5-hydroxymethyl-2-methylpyrimidine diphosphate. ATP + 4-Amino-2-methyl-5-(phosphooxymethyl)pyrimidine <=> ADP + 4-Amino-5-hydroxymethyl-2-methylpyrimidine diphosphate (R04509, EC 2.7.4.7). Catalysed by hydroxymethylpyrimidine/phosphomethylpyrimidine kinase: Sfla_1737.
8. 4-Amino-5-hydroxymethyl-2-methylpyrimidine diphosphate + 2-(2-Carboxy-4-methylthiazol-5-yl)ethyl phosphate => Thiamin monophosphate. 4-Amino-5-hydroxymethyl-2-methylpyrimidine diphosphate + 2-(2-Carboxy-4-methylthiazol-5-yl)ethyl phosphate <=> Thiamin monophosphate + Diphosphate + CO2 (R10712, EC 2.5.1.3). Catalysed by thiamine-phosphate pyrophosphorylase: Sfla_4713.
9. Thiamin monophosphate => Thiamin diphosphate. ATP + Thiamin monophosphate <=> ADP + Thiamin diphosphate (R00617, EC 2.7.4.16). Catalysed by thiamine-monophosphate kinase: Sfla_1738.

## Molybdenum cofactor biosynthesis, GTP => molybdenum cofactor (module M00880, partly present)
1. GTP => (8S)-3',8-Cyclo-7,8-dihydroguanosine 5'-triphosphate. GTP + S-Adenosyl-L-methionine + Reduced acceptor <=> (8S)-3',8-Cyclo-7,8-dihydroguanosine 5'-triphosphate + 5'-Deoxyadenosine + L-Methionine + Acceptor (R09394, EC 4.1.99.22). Catalysed by GTP 3',8-cyclase: Sfla_4996.
2. (8S)-3',8-Cyclo-7,8-dihydroguanosine 5'-triphosphate => Precursor Z. (8S)-3',8-Cyclo-7,8-dihydroguanosine 5'-triphosphate + H2O <=> Precursor Z + Diphosphate (R11372, EC 4.6.1.17). Catalysed by cyclic pyranopterin monophosphate synthase: Sfla_3705.
3. Precursor Z => Molybdopterin. Precursor Z + 2 Thiocarboxy-[sulfur-carrier protein] <=> Molybdopterin + 2 Sulfur-carrier protein (R09395, EC 2.8.1.12). Catalysed by molybdopterin synthase catalytic subunit: Sfla_2089.
4. Molybdopterin => Adenylated molybdopterin. Reaction R09726. No gene is listed for this step.
5. Adenylated molybdopterin => Molybdoenzyme molybdenum cofactor. Adenylated molybdopterin + Molybdate <=> Molybdoenzyme molybdenum cofactor + AMP + H2O (R09735, EC 2.10.1.1). Catalysed by molybdopterin molybdotransferase: Sfla_3229, Sfla_3704.

## C1-unit interconversion, prokaryotes (module M00140, partly present)
1. Tetrahydrofolate => 5,10-Methylenetetrahydrofolate. 5,10-Methylenetetrahydrofolate + Glycine + H2O <=> Tetrahydrofolate + L-Serine (R00945, EC 2.1.2.1). Catalysed by glycine hydroxymethyltransferase: Sfla_1869, Sfla_1961.
2. 5,10-Methylenetetrahydrofolate <=> 5,10-Methenyltetrahydrofolate. 5,10-Methylenetetrahydrofolate + NADP+ <=> 5,10-Methenyltetrahydrofolate + NADPH (R01220, EC 1.5.1.5). Catalysed by methylenetetrahydrofolate dehydrogenase (NADP+) / methenyltetrahydrofolate cyclohydrolase: Sfla_2413.
3. 5,10-Methenyltetrahydrofolate <=> 10-Formyltetrahydrofolate. 5,10-Methenyltetrahydrofolate + H2O <=> 10-Formyltetrahydrofolate + H+ (R01655, EC 3.5.4.9). Catalysed by methylenetetrahydrofolate dehydrogenase (NADP+) / methenyltetrahydrofolate cyclohydrolase: Sfla_2413.
4. 10-Formyltetrahydrofolate => Tetrahydrofolate. Reaction R00943. No gene is listed for this step.

## Further reactions
* Malonyl-[acp] methyl ester => 3-Ketoglutaryl-[acp] methyl ester. Malonyl-[acp] methyl ester + Malonyl-[acyl-carrier protein] <=> 3-Ketoglutaryl-[acp] methyl ester + CO2 + Acyl-carrier protein (R10115, EC 2.3.1.179). Catalysed by 3-oxoacyl-[acyl-carrier-protein] synthase II: Sfla_1080, Sfla_4427.
* 3-Ketoglutaryl-[acp] methyl ester => 3-Hydroxyglutaryl-[acp] methyl ester. 3-Ketoglutaryl-[acp] methyl ester + NADPH + H+ <=> 3-Hydroxyglutaryl-[acp] methyl ester + NADP+ (R10116, EC 1.1.1.100). Catalysed by 3-oxoacyl-[acyl-carrier protein] reductase: Sfla_0330, Sfla_3616, Sfla_4984, Sfla_5003, Sfla_5327, Sfla_5517, Sfla_6378.
* Glutaryl-[acp] methyl ester => 3-Ketopimeloyl-[acp] methyl ester. Glutaryl-[acp] methyl ester + Malonyl-[acyl-carrier protein] <=> 3-Ketopimeloyl-[acp] methyl ester + CO2 + Acyl-carrier protein (R10119, EC 2.3.1.179). Catalysed by 3-oxoacyl-[acyl-carrier-protein] synthase II: Sfla_1080, Sfla_4427.
* 3-Ketopimeloyl-[acp] methyl ester => 3-Hydroxypimeloyl-[acp] methyl ester. 3-Ketopimeloyl-[acp] methyl ester + NADPH + H+ <=> 3-Hydroxypimeloyl-[acp] methyl ester + NADP+ (R10120, EC 1.1.1.100). Catalysed by 3-oxoacyl-[acyl-carrier protein] reductase: Sfla_0330, Sfla_3616, Sfla_4984, Sfla_5003, Sfla_5327, Sfla_5517, Sfla_6378.
* Demethylmenaquinol => Menaquinol. Demethylmenaquinol + S-Adenosyl-L-methionine <=> Menaquinol + S-Adenosyl-L-homocysteine (R09736, EC 2.1.1.163). Catalysed by demethylmenaquinone methyltransferase / 2-methoxy-6-polyprenyl-1,4-benzoquinol methylase: Sfla_2630.
* 4-Hydroxybenzoate + all-trans-Polyprenyl diphosphate => 4-Hydroxy-3-polyprenylbenzoate. all-trans-Polyprenyl diphosphate + 4-Hydroxybenzoate <=> 4-Hydroxy-3-polyprenylbenzoate + Diphosphate (R05000, EC 2.5.1.39). Catalysed by 4-hydroxybenzoate polyprenyltransferase: Sfla_3604.
* 4-Hydroxy-3-polyprenylbenzoate => 2-Polyprenylphenol. 2-Polyprenylphenol + CO2 <=> 4-Hydroxy-3-polyprenylbenzoate (R04985, EC 4.1.1.98). Catalysed by 4-hydroxy-3-polyprenylbenzoate decarboxylase: Sfla_3603; flavin prenyltransferase: Sfla_3606.
* 2-Methoxy-6-all-trans-polyprenyl-1,4-benzoquinol => 5-Methoxy-2-methyl-3-(all-trans-polyprenyl)benzene-1,4-diol. S-Adenosyl-L-methionine + 2-Methoxy-6-all-trans-polyprenyl-1,4-benzoquinol <=> S-Adenosyl-L-homocysteine + 5-Methoxy-2-methyl-3-(all-trans-polyprenyl)benzene-1,4-diol (R09737, EC 2.1.1.201). Catalysed by demethylmenaquinone methyltransferase / 2-methoxy-6-polyprenyl-1,4-benzoquinol methylase: Sfla_2630.
* D-Fructose 6-phosphate => D-Mannose 6-phosphate. D-Mannose 6-phosphate <=> D-Fructose 6-phosphate (R00772, EC 5.3.1.8). Catalysed by mannose-6-phosphate isomerase: Sfla_3882.
* D-Mannose 1-phosphate => GDP-mannose. GTP + D-Mannose 1-phosphate <=> Diphosphate + GDP-mannose (R00885, EC 2.7.7.13). Catalysed by mannose-1-phosphate guanylyltransferase: Sfla_3868.
* 7,8-Dihydroneopterin => 6-(Hydroxymethyl)-7,8-dihydropterin. 7,8-Dihydroneopterin <=> Glycolaldehyde + 6-(Hydroxymethyl)-7,8-dihydropterin (R03504, EC 4.1.2.25). Catalysed by 7,8-dihydroneopterin aldolase/epimerase/oxygenase: Sfla_3470.
* 6-(Hydroxymethyl)-7,8-dihydropterin => Dihydropteroate. 6-(Hydroxymethyl)-7,8-dihydropterin + 4-Aminobenzoate <=> Dihydropteroate + H2O (R03066, EC 2.5.1.15). Catalysed by dihydropteroate synthase: Sfla_2155, Sfla_3472.
* 6-Hydroxymethyl-7,8-dihydropterin diphosphate => Dihydropteroate. 6-Hydroxymethyl-7,8-dihydropterin diphosphate + 4-Aminobenzoate <=> Diphosphate + Dihydropteroate (R03067, EC 2.5.1.15). Catalysed by dihydropteroate synthase: Sfla_2155, Sfla_3472.
* Dihydropteroate => Dihydrofolate. ATP + Dihydropteroate + L-Glutamate <=> ADP + Orthophosphate + Dihydrofolate (R02237, EC 6.3.2.12, 6.3.2.17). Catalysed by dihydrofolate synthase / folylpolyglutamate synthase: Sfla_4269.
* D-Glucose 1-phosphate => UDP-glucose. UTP + D-Glucose 1-phosphate <=> Diphosphate + UDP-glucose (R00289, EC 2.7.7.9). Catalysed by UTP--glucose-1-phosphate uridylyltransferase: Sfla_3703.
* UDP-glucose => UDP-glucuronate. UDP-glucose + H2O + 2 NAD+ <=> UDP-glucuronate + 2 NADH + 2 H+ (R00286, EC 1.1.1.22). Catalysed by UDPglucose 6-dehydrogenase: Sfla_3850.
* 2-Oxo-3-hydroxy-4-phosphobutanoate <=> O-Phospho-4-hydroxy-L-threonine. O-Phospho-4-hydroxy-L-threonine + 2-Oxoglutarate <=> 2-Oxo-3-hydroxy-4-phosphobutanoate + L-Glutamate (R05085, EC 2.6.1.52). Catalysed by phosphoserine aminotransferase: Sfla_2702.
* Pyridoxine phosphate => Pyridoxal phosphate. Pyridoxine phosphate + Oxygen <=> Hydrogen peroxide + Pyridoxal phosphate (R00278, EC 1.4.3.5). Catalysed by pyridoxamine 5'-phosphate oxidase: Sfla_2645, Sfla_2672.
* (2S)-2-Phospholactate => (2S)-Lactyl-2-diphospho-5'-guanosine. (2S)-2-Phospholactate + GTP <=> (2S)-Lactyl-2-diphospho-5'-guanosine + Diphosphate (R09397, EC 2.7.7.68). Catalysed by 2-phospho-L-lactate/phosphoenolpyruvate guanylyltransferase: Sfla_1744.
* (2S)-Lactyl-2-diphospho-5'-guanosine + 7,8-Didemethyl-8-hydroxy-5-deazariboflavin => Coenzyme F420-0. 7,8-Didemethyl-8-hydroxy-5-deazariboflavin + (2S)-Lactyl-2-diphospho-5'-guanosine <=> Coenzyme F420-0 + GMP (R09398, EC 2.7.8.28). Catalysed by LPPG:FO 2-phospho-L-lactate transferase: Sfla_3871.
* D-Glyceraldehyde 3-phosphate => (5-Formylfuran-3-yl)methyl phosphate. (5-Formylfuran-3-yl)methyl phosphate + Orthophosphate + 2 H2O <=> 2 D-Glyceraldehyde 3-phosphate (R10935, EC 4.2.3.153). Catalysed by (5-formylfuran-3-yl)methyl phosphate synthase: Sfla_6110.
* (2R)-O-Phospho-3-sulfolactate => (2R)-3-Sulfolactate. (2R)-O-Phospho-3-sulfolactate + H2O <=> (2R)-3-Sulfolactate + Orthophosphate (R05789, EC 3.1.3.71). Catalysed by 2-phosphosulfolactate phosphatase: Sfla_0337.
* 3-Aminopropanal => beta-Alanine. 3-Aminopropanal + NAD+ + H2O <=> beta-Alanine + NADH + H+ (R00904, EC 1.2.1.3). Catalysed by aldehyde dehydrogenase (NAD+): Sfla_2345, Sfla_3450, Sfla_3599, Sfla_5121, Sfla_5401.
* 8-Amino-7-(carboxyamino)nonanoate => Dethiobiotin. 8-Amino-7-(carboxyamino)nonanoate + ATP <=> Dethiobiotin + ADP + Orthophosphate (R12934, EC 6.3.3.3). Catalysed by dethiobiotin synthetase: Sfla_5601.
* 12,18-Didecarboxysiroheme <=> Fe-coproporphyrin III (R12001). Catalysed by Fe-coproporphyrin III synthase: Sfla_2975.
* L-Glutamate => gamma-L-Glutamyl-L-cysteine. ATP + L-Glutamate + L-Cysteine <=> ADP + Orthophosphate + gamma-L-Glutamyl-L-cysteine (R00894, EC 6.3.2.2). Catalysed by glutamate---cysteine ligase: Sfla_0404.
* D-Ribose 5-phosphate + D-Glyceraldehyde 3-phosphate + L-Glutamine => Pyridoxal phosphate. D-Ribose 5-phosphate + D-Glyceraldehyde 3-phosphate + L-Glutamine <=> Pyridoxal phosphate + L-Glutamate + 3 H2O + Orthophosphate (R10089, EC 4.3.3.6). Catalysed by pyridoxal 5'-phosphate synthase pdxS subunit: Sfla_5341; pyridoxal 5'-phosphate synthase pdxT subunit: Sfla_5342.
* 7,8-Dihydroneopterin 3'-triphosphate => 7,8-Dihydroneopterin. 7,8-Dihydroneopterin 3'-triphosphate + 3 H2O <=> 7,8-Dihydroneopterin + 3 Orthophosphate (R04620, EC 3.1.3.1). Catalysed by alkaline phosphatase D: Sfla_4547, Sfla_4752, Sfla_5100, Sfla_5555.
* Chorismate => 4-Amino-4-deoxychorismate. Chorismate + L-Glutamine <=> 4-Amino-4-deoxychorismate + L-Glutamate (R01716, EC 2.6.1.85). Catalysed by para-aminobenzoate synthetase component II: Sfla_3198; para-aminobenzoate synthetase component I: Sfla_5292.
* Phylloquinone => Phylloquinol. Phylloquinone + NADH + H+ <=> Phylloquinol + NAD+ (R03816, EC 1.6.5.2). Catalysed by NAD(P)H dehydrogenase (quinone): Sfla_3456; NAD(P)H dehydrogenase (quinone): Sfla_2029, Sfla_2595.
* Heme => Heme O. Heme + H2O + trans,trans-Farnesyl diphosphate <=> Heme O + Diphosphate (R07411, EC 2.5.1.141). Catalysed by heme o synthase: Sfla_4892.
* Heme O => Heme A. Heme O + H2O + 2 Acceptor <=> Heme A + 2 Reduced acceptor (R07412, EC 1.17.99.9). Catalysed by heme a synthase: Sfla_4894.
* GTP => 7,8-Dihydroneopterin 3'-triphosphate. GTP + H2O <=> 7,8-Dihydroneopterin 3'-triphosphate + Formate (R00424, EC 3.5.4.16). Catalysed by GTP cyclohydrolase IA: Sfla_3466.
* 4-Methyl-5-(2-phosphooxyethyl)thiazole + 4-Amino-5-hydroxymethyl-2-methylpyrimidine diphosphate => Thiamin monophosphate. 4-Amino-5-hydroxymethyl-2-methylpyrimidine diphosphate + 4-Methyl-5-(2-phosphooxyethyl)thiazole <=> Diphosphate + Thiamin monophosphate (R03223, EC 2.5.1.3). Catalysed by thiamine-phosphate pyrophosphorylase: Sfla_4713.
* Menaquinone => Menaquinol. Menaquinone + H+ + NADH <=> Menaquinol + NAD+ (R02964, EC 1.6.5.2). Catalysed by NAD(P)H dehydrogenase (quinone): Sfla_3456; NAD(P)H dehydrogenase (quinone): Sfla_2029, Sfla_2595.
* NAD+ => NADP+. ATP + NAD+ <=> ADP + NADP+ (R00104, EC 2.7.1.23). Catalysed by NAD+ kinase: Sfla_5035.
* Tetrahydrofolate <=> THF-L-glutamate. ATP + Tetrahydrofolate + L-Glutamate <=> ADP + Orthophosphate + THF-L-glutamate (R00942, EC 6.3.2.17). Catalysed by dihydrofolate synthase / folylpolyglutamate synthase: Sfla_4269.
* 4-Amino-5-hydroxymethyl-2-methylpyrimidine => 4-Amino-2-methyl-5-(phosphooxymethyl)pyrimidine. ATP + 4-Amino-5-hydroxymethyl-2-methylpyrimidine <=> ADP + 4-Amino-2-methyl-5-(phosphooxymethyl)pyrimidine (R03471, EC 2.7.1.49). Catalysed by hydroxymethylpyrimidine/phosphomethylpyrimidine kinase: Sfla_1737.
* Enzyme N6-(dihydrolipoyl)lysine <=> Enzyme N6-(lipoyl)lysine. Enzyme N6-(dihydrolipoyl)lysine + NAD+ <=> Enzyme N6-(lipoyl)lysine + NADH + H+ (R07618, EC 1.8.1.4). Catalysed by dihydrolipoyl dehydrogenase: Sfla_4646.
* L-Methionine => S-Adenosyl-L-methionine. Orthophosphate + Diphosphate + S-Adenosyl-L-methionine <=> ATP + L-Methionine + H2O (R00177, EC 2.5.1.6). Catalysed by S-adenosylmethionine synthetase: Sfla_5388.
* Nicotinamide => Nicotinate. Nicotinamide + H2O <=> Nicotinate + Ammonia (R01268, EC 3.5.1.19). Catalysed by nicotinamidase/pyrazinamidase: Sfla_3978.
* Nicotinate => Nicotinate D-ribonucleotide. Nicotinate D-ribonucleotide + Diphosphate + ADP + Orthophosphate <=> Nicotinate + 5-Phospho-alpha-D-ribose 1-diphosphate + ATP + H2O + H+ (R01724, EC 6.3.4.21). Catalysed by nicotinate phosphoribosyltransferase: Sfla_3979, Sfla_6266.
* Cob(I)alamin => Cobamide coenzyme. ATP + Cob(I)alamin <=> Triphosphate + Cobamide coenzyme (R01492, EC 2.5.1.17). Catalysed by cob(I)alamin adenosyltransferase: Sfla_1945; cob(I)alamin adenosyltransferase: Sfla_4965.
* 3-(4-Hydroxyphenyl)pyruvate => Homogentisate. 3-(4-Hydroxyphenyl)pyruvate + Oxygen <=> Homogentisate + CO2 (R02521, EC 1.13.11.27). Catalysed by 4-hydroxyphenylpyruvate dioxygenase: Sfla_3969.
* L-Cysteine => [Enzyme]-S-sulfanylcysteine. [Enzyme]-cysteine + L-Cysteine <=> [Enzyme]-S-sulfanylcysteine + L-Alanine (R07460, EC 2.8.1.7). Catalysed by cysteine desulfurase: Sfla_1850, Sfla_4666.
* Octanoic acid => [Lipoyl-carrier protein E2]-N6-octanoyl-L-lysine. ATP + Octanoic acid + Lipoyl-carrier protein E2 <=> [Lipoyl-carrier protein E2]-N6-octanoyl-L-lysine + AMP + Diphosphate (R12429, EC 6.3.1.20). Catalysed by lipoate---protein ligase: Sfla_0942.
* THF-polyglutamate <=> THF-polyglutamate. ATP + THF-polyglutamate(n) + L-Glutamate <=> ADP + Orthophosphate + THF-polyglutamate(n+1) (R04241, EC 6.3.2.17). Catalysed by dihydrofolate synthase / folylpolyglutamate synthase: Sfla_4269.

## Other genes on the map
* Sfla_3469: 2-amino-4-hydroxy-6-hydroxymethyldihydropteridine pyrophosphokinase [K00950; EC 2.7.6.3]

## Modules complete in this genome
* Riboflavin biosynthesis, plants and bacteria, GTP => riboflavin/FMN/FAD (M00125)
* Adenine ribonucleotide biosynthesis, IMP => ADP,ATP (M00049)
* Pyrimidine ribonucleotide biosynthesis, UMP => UDP/UTP,CDP/CTP (M00052)
* NAD biosynthesis, aspartate => quinolinate => NAD (M00115)
* Pantothenate biosynthesis, valine/L-aspartate => pantothenate (M00119)
* Coenzyme A biosynthesis, pantothenate => CoA (M00120)
* Heme biosynthesis, plants and bacteria, glutamate => heme (M00121)
* Cobalamin biosynthesis, cobyrinate a,c-diamide => cobalamin (M00122)
* Biotin biosynthesis, pimeloyl-ACP/CoA => biotin (M00123)
* Siroheme biosynthesis, glutamyl-tRNA => siroheme (M00846)
* Lipoic acid biosynthesis, plants and bacteria, octanoyl-ACP => dihydrolipoyl-E2/H (M00881)
* Heme biosynthesis, bacteria, glutamyl-tRNA => coproporphyrin III => heme (M00926)
* Pyridoxal phosphate biosynthesis, R5P + glyceraldehyde-3P + glutamine => pyridoxal-P (M00916)
* Menaquinone biosynthesis, futalosine pathway (M00930)
